One subsystem of 29385.324 (emmamglass/PATHGENN), a genome-scale metabolic model of Staphylococcus saprophyticus: 7 reactions and 9 genes.
The model file names no subsystems; reactions are grouped by the subsystem or pathway that their identifiers have in BiGG, VMH, KEGG or MetaCyc, so a group may be only a fragment of its pathway.
Identifiers like riv:Riv7116_4829 are KEGG genes, often of other species, which seem to stand in for this genome's matching genes.

reaction | equation | compartment | EC | gene rule | PMID
PYRIDOXINE-4-DEHYDROGENASE-RXN | Pyridoxol + NADP <-> Pyridoxal + NADPH + H+ | cytosol | 1.1.1.65 | riv:Riv7116_4829 or sali:L593_11505 or bur:Bcep18194_B1236 or lxl:KDY119_02754 or eda:GWR55_17120 | -
Rxnbwi-11.D | ATP + Pyridoxal <-> Pyridoxal phosphate + ADP + H+ | cytosol | 2.7.1.35 | rsk:RSKD131_0231 or ssp:SSP2135 | -
NAD-dependent threonine 4-phosphate dehydrogenase | 4-(Phosphonooxy)-threonine + NAD <-> 2-Amino-3-oxo-4-phosphonooxybutyrate + NADH + H+ | cytosol | 1.1.1.262 | rhj:HZY79_12550 | -
rxn05116 | H+ + 2-Amino-3-oxo-4-phosphonooxybutyrate -> 3-Amino-2-oxopropyl phosphate + CO2 | cytosol | - | rhj:HZY79_12550 | -
2.7.1.35 (Plastidal) | ATP + Pyridoxol <-> Pyridoxine phosphate + ADP + H+ | cytosol | 2.7.1.-, 2.7.1.35 | rsk:RSKD131_0231 or ssp:SSP2135 | -
2.7.1.35 (Plastidal) | PM + ATP <-> Pyridoxamine phosphate + ADP + H+ | cytosol | 2.7.1.35 | rsk:RSKD131_0231 or ssp:SSP2135 | -
O-Phospho-4-hydroxy-L-threonine phospho-lyase (adding water) | H2O + 4-(Phosphonooxy)-threonine -> 4-Hydroxy-L-threonine + Phosphate | cytosol | 4.2.3.1 | ssp:SSP1437 | -

Subsystem: Vitamin B6 metabolism